One subsystem of Psychrobacter_sp_S18_bc14_testmultiplegenomes (TheMEMOLab/SalmonMicrobialGenomeAtlas_SMGA), a genome-scale metabolic model of an organism or community that the file does not name: 33 reactions and 19 genes.
The model file names no subsystems; reactions are grouped by the subsystem or pathway that their identifiers have in BiGG, VMH, KEGG or MetaCyc, so a group may be only a fragment of its pathway.

1. Acetyl CoA carbon dioxide ligase ADP forming, EC 6.4.1.2
   ATP + Bicarbonate + Acetyl-CoA → H+ + ADP + Phosphate + Malonyl CoA  (cytosol)
   Genes: Psychrobacter_sp._S18_bc14__testmultiplegenomes.RAST.CDS.2625 or Psychrobacter_sp._S18_bc14__testmultiplegenomes.RAST.CDS.3090

2. Malonyl CoA acyl carrier protein S malonyltransferase, EC 2.3.1.39, 2.3.1.85, 2.3.1.86
   H+ + Malonyl CoA + ACP ⇌ CoA + Malonyl-[acyl-carrier protein]  (cytosol)
   Genes: Psychrobacter_sp._S18_bc14__testmultiplegenomes.RAST.CDS.3158 or Psychrobacter_sp._S18_bc14__testmultiplegenomes.RAST.CDS.3155

3. Octanoyl acyl carrier protein malonyl acyl carrier protein C acyltransferase decarboxylating, EC 2.3.1.179, 2.3.1.180, 2.3.1.41
   Octanoyl-ACP (n-C8:0ACP) + Malonyl-[acyl-carrier protein] → CO2 + 3 Oxodecanoyl acyl carrier protein + ACP  (cytosol)
   Genes: Psychrobacter_sp._S18_bc14__testmultiplegenomes.RAST.CDS.1906 or Psychrobacter_sp._S18_bc14__testmultiplegenomes.RAST.CDS.2020

4. 3R 3 Hydroxydecanoyl acyl carrier protein NADP plus oxidoreductase, EC 1.1.1.100, 2.3.1.85, 2.3.1.86
   NADP+ + 3R 3 Hydroxydecanoyl acyl carrier protein ⇌ H+ + NADPH + 3 Oxodecanoyl acyl carrier protein  (cytosol)
   Genes: Psychrobacter_sp._S18_bc14__testmultiplegenomes.RAST.CDS.3157 or Psychrobacter_sp._S18_bc14__testmultiplegenomes.RAST.CDS.3156

5. acetyl CoA acyl carrier protein S acetyltransferase, EC 2.3.1.179, 2.3.1.180, 2.3.1.38
   Acetyl-CoA + ACP ⇌ CoA + Acetyl-ACP  (cytosol)
   Genes: Psychrobacter_sp._S18_bc14__testmultiplegenomes.RAST.CDS.3158

6. Acyl acyl carrier protein malonyl acyl carrier protein C acyltransferase decarboxylating, EC 2.3.1.179, 2.3.1.180, 2.3.1.41
   Malonyl-[acyl-carrier protein] + Acetyl-ACP → CO2 + Acetoacetyl-ACP + ACP  (cytosol)
   Genes: Psychrobacter_sp._S18_bc14__testmultiplegenomes.RAST.CDS.1906 or Psychrobacter_sp._S18_bc14__testmultiplegenomes.RAST.CDS.2020

7. Acyl carrier protein acetyltransferase
   H+ + CoA + Palmitoyl-ACP (n-C16:0ACP) ⇌ Palmitoyl-CoA (n-C16:0CoA) + ACP  (cytosol)
   Genes: Psychrobacter_sp._S18_bc14__testmultiplegenomes.RAST.CDS.3155

8. 3R 3 Hydroxybutanoyl acyl carrier protein NADP plus oxidoreductase, EC 1.1.1.100, 2.3.1.85, 2.3.1.86
   NADP+ + 3R 3 Hydroxybutanoyl acyl carrier protein ⇌ NADPH + Acetoacetyl-ACP  (cytosol)
   Genes: Psychrobacter_sp._S18_bc14__testmultiplegenomes.RAST.CDS.3157 or Psychrobacter_sp._S18_bc14__testmultiplegenomes.RAST.CDS.3156

9. Tetradecanoyl acyl carrier protein malonyl acyl carrier protein C acyltransferase decarboxylating, EC 2.3.1.179, 2.3.1.180, 2.3.1.41
   Myristoyl-ACP (n-C14:0ACP) + Malonyl-[acyl-carrier protein] → CO2 + 3 Oxohexadecanoyl acp + ACP  (cytosol)
   Genes: Psychrobacter_sp._S18_bc14__testmultiplegenomes.RAST.CDS.1906 or Psychrobacter_sp._S18_bc14__testmultiplegenomes.RAST.CDS.2020

10. 3R 3 Hydroxypalmitoyl acyl carrier protein NADP plus oxidoreductase, EC 1.1.1.100, 2.3.1.85, 2.3.1.86
   NADP+ + 3R 3 Hydroxypalmitoyl acyl carrier protein ⇌ NADPH + 3 Oxohexadecanoyl acp  (cytosol)
   Genes: Psychrobacter_sp._S18_bc14__testmultiplegenomes.RAST.CDS.3157 or Psychrobacter_sp._S18_bc14__testmultiplegenomes.RAST.CDS.3156

11. dodecanoyl acyl carrier protein malonyl acyl carrier protein C acyltransferase decarboxylating, EC 2.3.1.179, 2.3.1.180, 2.3.1.41
   Dodecanoyl-ACP (n-C12:0ACP) + Malonyl-[acyl-carrier protein] → CO2 + 3 Oxotetradecanoyl acyl carrier protein + ACP  (cytosol)
   Genes: Psychrobacter_sp._S18_bc14__testmultiplegenomes.RAST.CDS.1906 or Psychrobacter_sp._S18_bc14__testmultiplegenomes.RAST.CDS.2020

12. 3R 3 Hydroxytetradecanoyl acyl carrier protein NADP plus oxidoreductase, EC 1.1.1.100, 2.3.1.85, 2.3.1.86
   NADP+ + (R)-3-Hydroxytetradecanoyl-[acyl-carrier protein] ⇌ NADPH + 3 Oxotetradecanoyl acyl carrier protein  (cytosol)
   Genes: Psychrobacter_sp._S18_bc14__testmultiplegenomes.RAST.CDS.3157 or Psychrobacter_sp._S18_bc14__testmultiplegenomes.RAST.CDS.3156

13. butyryl acyl carrier protein malonyl acyl carrier protein C acyltransferase decarboxylating, EC 2.3.1.179, 2.3.1.180, 2.3.1.41
   Butyryl-ACP (n-C4:0ACP) + Malonyl-[acyl-carrier protein] → CO2 + 3 Oxohexanoyl acyl carrier protein + ACP  (cytosol)
   Genes: Psychrobacter_sp._S18_bc14__testmultiplegenomes.RAST.CDS.1906 or Psychrobacter_sp._S18_bc14__testmultiplegenomes.RAST.CDS.2020

14. 3R 3 Hydroxyhexanoyl acyl carrier protein NADP plus oxidoreductase, EC 1.1.1.100, 2.3.1.85, 2.3.1.86
   NADP+ + 3 Hydroxyhexanoyl acp ⇌ NADPH + 3 Oxohexanoyl acyl carrier protein  (cytosol)
   Genes: Psychrobacter_sp._S18_bc14__testmultiplegenomes.RAST.CDS.3157 or Psychrobacter_sp._S18_bc14__testmultiplegenomes.RAST.CDS.3156

15. Decanoyl acyl carrier protein malonyl acyl carrier protein C acyltransferase decarboxylating, EC 2.3.1.179, 2.3.1.180, 2.3.1.41
   Decanoyl-ACP (n-C10:0ACP) + Malonyl-[acyl-carrier protein] → CO2 + 3 Oxododecanoyl acyl carrier protein + ACP  (cytosol)
   Genes: Psychrobacter_sp._S18_bc14__testmultiplegenomes.RAST.CDS.1906 or Psychrobacter_sp._S18_bc14__testmultiplegenomes.RAST.CDS.2020

16. 3R 3 Hydroxydodecanoyl acyl carrier protein NADP plus oxidoreductase, EC 1.1.1.100, 2.3.1.85, 2.3.1.86
   NADP+ + 3 Hydroxydodecanoyl acyl carrier protein ⇌ NADPH + 3 Oxododecanoyl acyl carrier protein  (cytosol)
   Genes: Psychrobacter_sp._S18_bc14__testmultiplegenomes.RAST.CDS.3157 or Psychrobacter_sp._S18_bc14__testmultiplegenomes.RAST.CDS.3156

17. hexanoyl acyl carrier protein malonyl acyl carrier protein C acyltransferase decarboxylating, EC 2.3.1.179, 2.3.1.180, 2.3.1.41
   H+ + Hexanoyl-ACP (n-C6:0ACP) + Malonyl-[acyl-carrier protein] → CO2 + 3 Oxooctanoyl acyl carrier protein + ACP  (cytosol)
   Genes: Psychrobacter_sp._S18_bc14__testmultiplegenomes.RAST.CDS.1906 or Psychrobacter_sp._S18_bc14__testmultiplegenomes.RAST.CDS.2020

18. 3R 3 Hydroxyoctanoyl acyl carrier protein NADP plus oxidoreductase, EC 1.1.1.100, 2.3.1.85, 2.3.1.86
   NADP+ + 3 Hydroxyoctanoyl acyl carrier protein ⇌ H+ + NADPH + 3 Oxooctanoyl acyl carrier protein  (cytosol)
   Genes: Psychrobacter_sp._S18_bc14__testmultiplegenomes.RAST.CDS.3157 or Psychrobacter_sp._S18_bc14__testmultiplegenomes.RAST.CDS.3156

19. FabH, EC 2.3.1.180
   Acetyl-CoA + Malonyl-[acyl-carrier protein] → CO2 + CoA + Acetoacetyl-ACP  (cytosol)
   Genes: Psychrobacter_sp._S18_bc14__testmultiplegenomes.RAST.CDS.530

20. Palmitate CoA ligase AMP forming, EC 6.2.1.3
   ATP + CoA + Hexadecanoate (n-C16:0) → H+ + Diphosphate + AMP + Palmitoyl-CoA (n-C16:0CoA)  (cytosol)
   Genes: Psychrobacter_sp._S18_bc14__testmultiplegenomes.RAST.CDS.769 or Psychrobacter_sp._S18_bc14__testmultiplegenomes.RAST.CDS.1858 or Psychrobacter_sp._S18_bc14__testmultiplegenomes.RAST.CDS.1857 or Psychrobacter_sp._S18_bc14__testmultiplegenomes.RAST.CDS.3395 or Psychrobacter_sp._S18_bc14__testmultiplegenomes.RAST.CDS.767 or Psychrobacter_sp._S18_bc14__testmultiplegenomes.RAST.CDS.2620 or Psychrobacter_sp._S18_bc14__testmultiplegenomes.RAST.CDS.768 or Psychrobacter_sp._S18_bc14__testmultiplegenomes.RAST.CDS.770

21. Tetradecanoyl acyl carrier protein malonyl CoA C acyltransferasedecarboxylating oxoacyl and enoyl reducing, EC 1.3.1.9, 2.3.1.86
   2 H+ + NADH + Trans-Tetradec-2-enoyl-[acyl-carrier protein] → NAD+ + Myristoyl-ACP (n-C14:0ACP)  (cytosol)
   Genes: Psychrobacter_sp._S18_bc14__testmultiplegenomes.RAST.CDS.509

22. 3R 3 Hydroxybutanoyl acyl carrier protein hydro lyase, EC 4.2.1.58
   3R 3 Hydroxybutanoyl acyl carrier protein ⇌ H2O + But-2-enoyl-[acyl-carrier protein]  (cytosol)
   Genes: Psychrobacter_sp._S18_bc14__testmultiplegenomes.RAST.CDS.1323

23. Butyryl acyl carrier protein malonyl CoA C acyltransferasedecarboxylating oxoacyl and enoyl reducing, EC 1.3.1.9, 2.3.1.86
   2 H+ + NADH + But-2-enoyl-[acyl-carrier protein] → NAD+ + Butyryl-ACP (n-C4:0ACP)  (cytosol)
   Genes: Psychrobacter_sp._S18_bc14__testmultiplegenomes.RAST.CDS.509

24. 3R 3 Hydroxybutanoyl acyl carrier protein hydro lyase, EC 2.3.1.85, 2.3.1.86, 4.2.1.58
   3 Hydroxyhexanoyl acp ⇌ H2O + Trans Hex 2 enoyl acp  (cytosol)
   Genes: Psychrobacter_sp._S18_bc14__testmultiplegenomes.RAST.CDS.1323

25. Hexanoyl acyl carrier protein malonyl CoA C acyltransferasedecarboxylating oxoacyl and enoyl reducing, EC 1.3.1.9, 2.3.1.86
   H+ + NADH + Trans Hex 2 enoyl acp → NAD+ + Hexanoyl-ACP (n-C6:0ACP)  (cytosol)
   Genes: Psychrobacter_sp._S18_bc14__testmultiplegenomes.RAST.CDS.509

26. 3R 3 Hydroxybutanoyl acyl carrier protein hydro lyase, EC 2.3.1.85, 2.3.1.86, 4.2.1.58
   3 Hydroxydodecanoyl acyl carrier protein ⇌ H2O + Trans Dodec 2 enoyl acyl carrier protein  (cytosol)
   Genes: Psychrobacter_sp._S18_bc14__testmultiplegenomes.RAST.CDS.1323

27. Dodecanoyl acyl carrier protein malonyl CoA C acyltransferasedecarboxylating oxoacyl and enoyl reducing, EC 1.3.1.9, 2.3.1.86
   2 H+ + NADH + Trans Dodec 2 enoyl acyl carrier protein → NAD+ + Dodecanoyl-ACP (n-C12:0ACP)  (cytosol)
   Genes: Psychrobacter_sp._S18_bc14__testmultiplegenomes.RAST.CDS.509

28. 3R 3 Hydroxypalmitoyl acyl carrier protein hydro lyase, EC 2.3.1.85, 2.3.1.86, 4.2.1.61
   3R 3 Hydroxypalmitoyl acyl carrier protein ⇌ H2O + Trans-Hexadec-2-enoyl-[acyl-carrier protein]  (cytosol)
   Genes: Psychrobacter_sp._S18_bc14__testmultiplegenomes.RAST.CDS.1323

29. Hexadecanoyl acyl carrier protein malonyl CoA C acyltransferasedecarboxylating oxoacyl and enoyl reducing, EC 1.3.1.9, 2.3.1.86
   H+ + NADH + Trans-Hexadec-2-enoyl-[acyl-carrier protein] → NAD+ + Palmitoyl-ACP (n-C16:0ACP)  (cytosol)
   Genes: Psychrobacter_sp._S18_bc14__testmultiplegenomes.RAST.CDS.509

30. 3R 3 Hydroxybutanoyl acyl carrier protein hydro lyase, EC 2.3.1.85, 2.3.1.86, 4.2.1.58
   3R 3 Hydroxydecanoyl acyl carrier protein → H2O + H+ + Trans Dec 2 enoyl acyl carrier protein  (cytosol)
   Genes: unknown gene

31. Decanoyl acyl carrier protein malonyl CoA C acyltransferasedecarboxylating oxoacyl and enoyl reducing, EC 1.3.1.9, 2.3.1.86
   2 H+ + NADH + Trans Dec 2 enoyl acyl carrier protein → NAD+ + Decanoyl-ACP (n-C10:0ACP)  (cytosol)
   Genes: Psychrobacter_sp._S18_bc14__testmultiplegenomes.RAST.CDS.509

32. 3R 3 Hydroxybutanoyl acyl carrier protein hydro lyase, EC 2.3.1.85, 2.3.1.86, 4.2.1.58
   3 Hydroxyoctanoyl acyl carrier protein ⇌ H2O + Trans Oct 2 enoyl acp  (cytosol)
   Genes: Psychrobacter_sp._S18_bc14__testmultiplegenomes.RAST.CDS.1323

33. Octanoyl acyl carrier protein malonyl CoA C acyltransferasedecarboxylating oxoacyl and enoyl reducing, EC 1.3.1.9, 2.3.1.86
   H+ + NADH + Trans Oct 2 enoyl acp → NAD+ + Octanoyl-ACP (n-C8:0ACP)  (cytosol)
   Genes: Psychrobacter_sp._S18_bc14__testmultiplegenomes.RAST.CDS.509

Genes: Psychrobacter_sp._S18_bc14__testmultiplegenomes.RAST.CDS.2625, Psychrobacter_sp._S18_bc14__testmultiplegenomes.RAST.CDS.3090, Psychrobacter_sp._S18_bc14__testmultiplegenomes.RAST.CDS.769, Psychrobacter_sp._S18_bc14__testmultiplegenomes.RAST.CDS.1858, Psychrobacter_sp._S18_bc14__testmultiplegenomes.RAST.CDS.1857, Psychrobacter_sp._S18_bc14__testmultiplegenomes.RAST.CDS.3395, Psychrobacter_sp._S18_bc14__testmultiplegenomes.RAST.CDS.767, Psychrobacter_sp._S18_bc14__testmultiplegenomes.RAST.CDS.2620, Psychrobacter_sp._S18_bc14__testmultiplegenomes.RAST.CDS.768, Psychrobacter_sp._S18_bc14__testmultiplegenomes.RAST.CDS.770, Psychrobacter_sp._S18_bc14__testmultiplegenomes.RAST.CDS.509, Psychrobacter_sp._S18_bc14__testmultiplegenomes.RAST.CDS.1323, Psychrobacter_sp._S18_bc14__testmultiplegenomes.RAST.CDS.3157, Psychrobacter_sp._S18_bc14__testmultiplegenomes.RAST.CDS.3156, Psychrobacter_sp._S18_bc14__testmultiplegenomes.RAST.CDS.1906, Psychrobacter_sp._S18_bc14__testmultiplegenomes.RAST.CDS.2020, Psychrobacter_sp._S18_bc14__testmultiplegenomes.RAST.CDS.3158, Psychrobacter_sp._S18_bc14__testmultiplegenomes.RAST.CDS.3155, Psychrobacter_sp._S18_bc14__testmultiplegenomes.RAST.CDS.530

Subsystem: Fatty acid biosynthesis